One subsystem of PS_utrecht_gapfilled_RCH2-oxoglutarate (NJPBioInfoProjects/bf768_final_project_psimiae_database), a genome-scale metabolic model of an organism or community that the file does not name: 6 reactions.
The model file names no subsystems; reactions are grouped by the subsystem or pathway that their identifiers have in BiGG, VMH, KEGG or MetaCyc, so a group may be only a fragment of its pathway.

1. H2Ot5
   H2O [extracellular space] <=> H2O [cytosol]

2. O2 transport via diffusion
   O2 [extracellular space] => O2 [cytosol]

3. L-tryptophan transport in via proton symport, EC 2.A.3.1.-
   L-Tryptophan [extracellular space] + H+ [extracellular space] <=> H+ [cytosol] + L-Tryptophan [cytosol]

4. PHEt6, EC 2.A.3.1.-
   L-Phenylalanine [extracellular space] + H+ [extracellular space] <=> L-Phenylalanine [cytosol] + H+ [cytosol]

5. SERt2, EC 2.A.42.-.-
   L-Serine [extracellular space] + H+ [extracellular space] <=> L-Serine [cytosol] + H+ [cytosol]

6. 4-Aminobenzoate mitochondrial transport via diffusion
   ABEE [extracellular space] => ABEE [cytosol]

Subsystem: Transport, Mitochondrial